Phenylalanine metabolism in an organism or community that the file does not name
Subsystem of yeastGEM (demilappa/WorkshopTest1), a genome-scale metabolic model of an organism or community that the file does not name. It holds 6 reactions and 10 genes.
The model file names no subsystems; reactions are grouped by the subsystem or pathway that their identifiers have in BiGG, VMH, KEGG or MetaCyc, so a group may be only a fragment of its pathway.

1. aldehyde dehydrogenase (2-phenylethanol, NAD) (r_0170), EC 1.1.1.1
   H+ + NADH + phenylacetaldehyde → 2-phenylethanol + NAD  (mitochondrion)
   Genes: ADH4 or ADH3
   Evidence: PMID 12499363

2. phenylalanine transaminase (r_0851), EC 2.6.1.39, 2.6.1.57
   2-oxoglutarate + L-phenylalanine ⇌ keto-phenylpyruvate + L-glutamate  (cytoplasm)
   Genes: ARO8
   Evidence: PMID 9491082, 9491083

3. phenylpyruvate decarboxylase (r_0854), EC 4.1.1.43
   H+ + keto-phenylpyruvate → CO2 + phenylacetaldehyde  (cytoplasm)
   Genes: ARO10
   Evidence: PMID 12902239

4. aldehyde dehydrogenase (2-phenylethanol, NAD) (r_0169), EC 1.1.1.-, 1.1.1.1, 1.1.1.284
   H+ + NADH + phenylacetaldehyde → 2-phenylethanol + NAD  (cytoplasm)
   Genes: ADH5 or SFA1 or ADH1
   Evidence: PMID 12702265

5. aldehyde dehydrogenase (phenylacetaldehyde, NAD) (r_0185), EC 1.2.1.3
   H2O + NAD + phenylacetaldehyde → 2 H+ + NADH + phenylacetic acid  (cytoplasm)
   Genes: ALD3 or ALD2
   Evidence: PMID 8801420

6. phenylalanine transaminase (r_2117), EC 2.6.1.57, 2.6.1.7
   L-phenylalanine + pyruvate ⇌ keto-phenylpyruvate + L-alanine  (cytoplasm)
   Genes: ARO9
   Evidence: PMID 9491082, 9491083